One subsystem of AGORA2 Bacillus cereus R309803, a genome-scale metabolic model of Bacillus cereus R309803, version 2.01: 12 reactions and 11 genes.

1. ATP:1D-Myo-Inositol-1, 3, 4, 6-Tetrakisphosphate 5-Phosphotransferase, EC 2.7.1.140
   ATP + myo-inositol 1,3,4,6-tetrakisphosphate(8-) → ADP + H+ + myo-inositol 1,3,4,5,6-pentakisphosphate(10-)  (cytosol)
   Genes: WP_000603956.1 or BCERE0009_RS08960

2. Myo-Inositol 1-Phosphatase, EC 3.1.3.25
   H2O + 1D-myo-inositol 1-phosphate(2-) → myo-inositol + phosphate  (cytosol)
   Genes: BCERE0009_RS18300

3. inositol 2 dehydrogenase, EC 1.1.1.18
   myo-inositol + NAD+ → 2-Inosose + H+ + NADH  (cytosol)
   Genes: WP_001101864.1

4. 2-Inosose dehydratase, EC 4.2.1.44
   2-Inosose → D-2,3-Diketo 4-deoxy-epi-inositol + H2O  (cytosol)
   Genes: BCERE0009_RS08825

5. D-2,3-Diketo 4-deoxy-epi-inositol dehydratase, EC 3.7.1
   D-2,3-Diketo 4-deoxy-epi-inositol + H2O → 2-deoxy-5-keto-D-gluconic acid + H+  (cytosol)
   Genes: BCERE0009_RS08830

6. 5-deoxy-glucuronate isomerase (EC 5.3.1.-), EC 5.3.1.30
   5-Deoxy glucuronic acid ⇌ 2-deoxy-5-keto-D-gluconic acid  (cytosol)
   Genes: WP_000900812.1 or BCERE0009_RS08810

7. 2-Deoxy-5-Keto-D-gluconate kinase, EC 2.7.1.92
   ATP + 2-deoxy-5-keto-D-gluconic acid → ADP + 6-phosphonato-5-dehydro-2-deoxy-D-gluconate(3-) + H+  (cytosol)
   Genes: (WP_000900812.1 or BCERE0009_RS08810) and BCERE0009_RS08840

8. 2-Deoxy-5-keto-D-gluconate 6-phosphate aldolase, EC 4.1.2.29
   6-phosphonato-5-dehydro-2-deoxy-D-gluconate(3-) → Dihydroxyacetone phosphate + 3-oxopropanoate  (cytosol)
   Genes: BCERE0009_RS08815

9. D-2,3-Dikety 4-deoxy-epi-inisitol dehydratase, EC 3.7.1.22
   D-2,3-Diketo 4-deoxy-epi-inositol + H2O → 5-Deoxy glucuronic acid + H+  (cytosol)
   Genes: BCERE0009_RS08830

10. Myo-Inositol 3-Phosphatase, EC 3.1.3.25
   H2O + 1D-myo-inositol 3-phosphate(2-) → myo-inositol + phosphate  (cytosol)
   Genes: BCERE0009_RS18300

11. Myo-Inositol 4-Phosphatase, EC 3.1.3.25
   H2O + 1D-myo-inositol 4-phosphate(2-) → myo-inositol + phosphate  (cytosol)
   Genes: BCERE0009_RS18300

12. ATP:1-phosphatidyl-1D-myo-inositol-4-phosphate 5-phosphotransferase
   ATP + 1-phosphatidyl-1D-myo-inositol 4-phosphate(3-) ⇌ ADP + H+ + phosphatidylinositol 4,5-bisphosphate  (cytosol)
   Genes: WP_000836623.1

Subsystem: Inositol phosphate metabolism